786_O_Zielinski_2017_core (PhysiCelldFBA/dfba_sbml_models): Exchange and demand reactions
Organism: Homo sapiens
35 reactions.

Boundary reactions, extracellular space, leaves the system: L-Alanine; Citrate; CO2; L-Glutamate; Glycine; L-Lactate; Ornithine; L-Proline; Urea; L-Malate.

Boundary reactions, extracellular space, enters the system: L-Arginine; L-Asparagine; L-Aspartate; D-Glucose; L-Glutamine; L-Isoleucine; L-Leucine; L-Lysine; O2; L-Phenylalanine; L-Serine; L-Threonine; L-Tryptophan; L-Tyrosine; L-Valine.

Boundary reactions, extracellular space, both ways: Choline; Chloride; H+; H2O; potassium; Sodium; Ammonium; Phosphate.

Boundary reactions, cytosol, enters the system: Guanidinoacetate; Tyr-194 of apo-glycogenin protein (primer for glycogen synthesis).